A KEGG organism pathway
Organism: Serratia sp. Tan611 (Prokaryotes > Bacteria > Enterobacteria > Serratia)
Derived from the reference map by orthology, which does not show that the pathway is active here.
Only part of this genome's gene assignments is listed here.

## Reactions
* UDP-N-acetyl-alpha-D-glucosamine => UDP-N-acetyl-3-(1-carboxyvinyl)-D-glucosamine. Phosphoenolpyruvate + UDP-N-acetyl-alpha-D-glucosamine <=> UDP-N-acetyl-3-(1-carboxyvinyl)-D-glucosamine + Orthophosphate (R00660, EC 2.5.1.7). Catalysed by UDP-N-acetylglucosamine 1-carboxyvinyltransferase: murA (TAN611_4282).
* UDP-N-acetyl-3-(1-carboxyvinyl)-D-glucosamine => UDP-N-acetylmuramate. UDP-N-acetylmuramate + NAD+ <=> UDP-N-acetyl-3-(1-carboxyvinyl)-D-glucosamine + NADH + H+ (R03191, EC 1.3.1.98). Catalysed by UDP-N-acetylmuramate dehydrogenase: murB (TAN611_0240).
* UDP-N-acetylmuramate => UDP-N-acetylmuramoyl-L-alanine. ATP + UDP-N-acetylmuramate + L-Alanine <=> ADP + Orthophosphate + UDP-N-acetylmuramoyl-L-alanine (R03193, EC 6.3.2.8). Catalysed by UDP-N-acetylmuramate--alanine ligase: murC (TAN611_0780).
* UDP-N-acetylmuramoyl-L-alanine => UDP-N-acetylmuramoyl-L-alanyl-D-glutamate. ATP + UDP-N-acetylmuramoyl-L-alanine + D-Glutamate <=> ADP + Orthophosphate + UDP-N-acetylmuramoyl-L-alanyl-D-glutamate (R02783, EC 6.3.2.9). Catalysed by UDP-N-acetylmuramoylalanine--D-glutamate ligase: murD (TAN611_0777).
* UDP-N-acetylmuramoyl-L-alanyl-gamma-D-glutamyl-L-lysine + D-Alanyl-D-alanine => UDPMurNAc(oyl-L-Ala-D-gamma-Glu-L-Lys-D-Ala-D-Ala). ATP + UDP-N-acetylmuramoyl-L-alanyl-gamma-D-glutamyl-L-lysine + D-Alanyl-D-alanine <=> ADP + Orthophosphate + UDPMurNAc(oyl-L-Ala-D-gamma-Glu-L-Lys-D-Ala-D-Ala) (R04573, EC 6.3.2.10). Catalysed by UDP-N-acetylmuramoyl-tripeptide--D-alanyl-D-alanine ligase: murF (TAN611_0775).
* UDPMurNAc(oyl-L-Ala-D-gamma-Glu-L-Lys-D-Ala-D-Ala) + di-trans,poly-cis-Undecaprenyl phosphate => MurAc(oyl-L-Ala-D-gamma-Glu-L-Lys-D-Ala-D-Ala)-diphospho-undecaprenol. UDPMurNAc(oyl-L-Ala-D-gamma-Glu-L-Lys-D-Ala-D-Ala) + di-trans,poly-cis-Undecaprenyl phosphate <=> UMP + MurAc(oyl-L-Ala-D-gamma-Glu-L-Lys-D-Ala-D-Ala)-diphospho-undecaprenol (R05629, EC 2.7.8.13). Catalysed by phospho-N-acetylmuramoyl-pentapeptide-transferase: mraY (TAN611_0776).
* MurAc(oyl-L-Ala-D-gamma-Glu-L-Lys-D-Ala-D-Ala)-diphospho-undecaprenol => Undecaprenyl-diphospho-N-acetylmuramoyl-(N-acetylglucosamine)-L-alanyl-gamma-D-glutamyl-L-lysyl-D-alanyl-D-alanine. MurAc(oyl-L-Ala-D-gamma-Glu-L-Lys-D-Ala-D-Ala)-diphospho-undecaprenol + UDP-N-acetyl-alpha-D-glucosamine <=> Undecaprenyl-diphospho-N-acetylmuramoyl-(N-acetylglucosamine)-L-alanyl-gamma-D-glutamyl-L-lysyl-D-alanyl-D-alanine + UDP (R05662, EC 2.4.1.227). Catalysed by UDP-N-acetylglucosamine--N-acetylmuramyl-(pentapeptide) pyrophosphoryl-undecaprenol N-acetylglucosamine transferase: murG (TAN611_0779).
* UDP-N-acetylmuramoyl-L-alanyl-D-glutamate => UDP-N-acetylmuramoyl-L-alanyl-gamma-D-glutamyl-meso-2,6-diaminopimelate. ATP + UDP-N-acetylmuramoyl-L-alanyl-D-glutamate + meso-2,6-Diaminoheptanedioate <=> ADP + Orthophosphate + UDP-N-acetylmuramoyl-L-alanyl-gamma-D-glutamyl-meso-2,6-diaminopimelate (R02788, EC 6.3.2.13). Catalysed by UDP-N-acetylmuramoyl-L-alanyl-D-glutamate--2,6-diaminopimelate ligase: murE (TAN611_0774).
* UDP-N-acetylmuramoyl-L-alanyl-gamma-D-glutamyl-meso-2,6-diaminopimelate + D-Alanyl-D-alanine => UDP-N-acetylmuramoyl-L-alanyl-D-glutamyl-6-carboxy-L-lysyl-D-alanyl-D-alanine. ATP + UDP-N-acetylmuramoyl-L-alanyl-gamma-D-glutamyl-meso-2,6-diaminopimelate + D-Alanyl-D-alanine <=> ADP + Orthophosphate + UDP-N-acetylmuramoyl-L-alanyl-D-glutamyl-6-carboxy-L-lysyl-D-alanyl-D-alanine (R04617, EC 6.3.2.10). Catalysed by UDP-N-acetylmuramoyl-tripeptide--D-alanyl-D-alanine ligase: murF.
* UDP-N-acetylmuramoyl-L-alanyl-D-glutamyl-6-carboxy-L-lysyl-D-alanyl-D-alanine + di-trans,poly-cis-Undecaprenyl phosphate => Undecaprenyl-diphospho-N-acetylmuramoyl-L-alanyl-D-glutamyl-meso-2,6-diaminopimeloyl-D-alanyl-D-alanine. UDP-N-acetylmuramoyl-L-alanyl-D-glutamyl-6-carboxy-L-lysyl-D-alanyl-D-alanine + di-trans,poly-cis-Undecaprenyl phosphate <=> UMP + Undecaprenyl-diphospho-N-acetylmuramoyl-L-alanyl-D-glutamyl-meso-2,6-diaminopimeloyl-D-alanyl-D-alanine (R05630, EC 2.7.8.13). Catalysed by phospho-N-acetylmuramoyl-pentapeptide-transferase: mraY.
* Undecaprenyl-diphospho-N-acetylmuramoyl-L-alanyl-D-glutamyl-meso-2,6-diaminopimeloyl-D-alanyl-D-alanine => Undecaprenyl-diphospho-N-acetylmuramoyl-(N-acetylglucosamine)-L-alanyl-D-glutamyl-meso-2,6-diaminopimeloyl-D-alanyl-D-alanine. Undecaprenyl-diphospho-N-acetylmuramoyl-L-alanyl-D-glutamyl-meso-2,6-diaminopimeloyl-D-alanyl-D-alanine + UDP-N-acetyl-alpha-D-glucosamine <=> Undecaprenyl-diphospho-N-acetylmuramoyl-(N-acetylglucosamine)-L-alanyl-D-glutamyl-meso-2,6-diaminopimeloyl-D-alanyl-D-alanine + UDP (R05032, EC 2.4.1.227). Catalysed by UDP-N-acetylglucosamine--N-acetylmuramyl-(pentapeptide) pyrophosphoryl-undecaprenol N-acetylglucosamine transferase: murG.
* UDP-N-acetyl-3-(1-carboxyvinyl)-D-glucosamine => UDP-N-acetylmuramate. UDP-N-acetylmuramate + NADP+ <=> UDP-N-acetyl-3-(1-carboxyvinyl)-D-glucosamine + NADPH + H+ (R03192, EC 1.3.1.98). Catalysed by UDP-N-acetylmuramate dehydrogenase: murB.
* D-Alanine <=> D-Alanyl-D-alanine. ATP + 2 D-Alanine <=> ADP + Orthophosphate + D-Alanyl-D-alanine (R01150, EC 6.3.2.4). Catalysed by D-alanine-D-alanine ligase: ddlB (TAN611_0781), ddlA (TAN611_1350).
* trans,trans-Farnesyl diphosphate => di-trans,poly-cis-Undecaprenyl diphosphate. trans,trans-Farnesyl diphosphate + 8 Isopentenyl diphosphate <=> di-trans,poly-cis-Undecaprenyl diphosphate + 8 Diphosphate (R06447, EC 2.5.1.31). Catalysed by undecaprenyl diphosphate synthase: ispU (TAN611_3739).
* di-trans,poly-cis-Undecaprenyl diphosphate => di-trans,poly-cis-Undecaprenyl phosphate. di-trans,poly-cis-Undecaprenyl diphosphate + H2O <=> di-trans,poly-cis-Undecaprenyl phosphate + Orthophosphate (R05627, EC 3.6.1.27). Catalysed by undecaprenyl-diphosphatase: bacA (TAN611_4202); undecaprenyl-diphosphatase: ybjG (TAN611_1669).

## Other genes on the map
* ftsI (TAN611_0773): cell division protein FtsI (penicillin-binding protein 3) [K03587; EC 3.4.16.4]
* ftsI (TAN611_2347): cell division protein FtsI (penicillin-binding protein 3) [K03587; EC 3.4.16.4]
* ftsW (TAN611_0778): peptidoglycan glycosyltransferase [K03588; EC 2.4.99.28]
* mtgA (TAN611_4266): peptidoglycan glycosyltransferase [K03814; EC 2.4.99.28]
* mrcB (TAN611_3936): penicillin-binding protein 1B [K05365; EC 2.4.99.28, 3.4.16.4]
* mrcA (TAN611_4537): penicillin-binding protein 1A [K05366; EC 2.4.99.28, 3.4.16.4]
* mrdA (TAN611_1183): penicillin-binding protein 2 [K05515; EC 3.4.16.4]
* mrdA (TAN611_2346): penicillin-binding protein 2 [K05515; EC 3.4.16.4]
* mrdB (TAN611_1182): peptidoglycan glycosyltransferase [K05837; EC 2.4.99.28]
* dacA (TAN611_1179): serine-type D-Ala-D-Ala carboxypeptidase (penicillin-binding protein 5/6) [K07258; EC 3.4.16.4]
* dacC (TAN611_1661): serine-type D-Ala-D-Ala carboxypeptidase (penicillin-binding protein 5/6) [K07258; EC 3.4.16.4]
* dacD (TAN611_2262): serine-type D-Ala-D-Ala carboxypeptidase (penicillin-binding protein 5/6) [K07258; EC 3.4.16.4]

This pathway is Peptidoglycan biosynthesis - Serratia sp. Tan611.
KEGG pathway sert00550
Class: Metabolism > Glycan biosynthesis and metabolism
